Cardiolipin Biosynthesis CL(12:0/i-12:0/i-14:0/i-21:0) (SMP0192999)

Organism: Homo sapiens
Category: Metabolite Pathway / Metabolic

Summary
Cardiolipin (CL) is an important component of the inner mitochondrial membrane where it constitutes about 20% of the total lipid composition. It is essential for the optimal function of numerous enzymes that are involved in mitochondrial energy metabolism (Wikipedia). Cardiolipin biosynthesis occurs mainly in the mitochondria, but there also exists an alternative synthesis route for CDP-diacylglycerol that takes place in the endoplasmic reticulum. This second route may supplement this pathway. All membrane-localized enzymes are coloured dark green in the image. First, dihydroxyacetone phosphate (or glycerone phosphate) from glycolysis is used by the cytosolic enzyme glycerol-3-phosphate dehydrogenase [NAD(+)] to synthesize sn-glycerol 3-phosphate. Second, the mitochondrial outer membrane enzyme glycerol-3-phosphate acyltransferase esterifies an acyl-group to the sn-1 position of sn-glycerol 3-phosphate to form 1-acyl-sn-glycerol 3-phosphate (lysophosphatidic acid or LPA). Third, the enzyme 1-acyl-sn-glycerol-3-phosphate acyltransferase converts LPA into phosphatidic acid (PA or 1,2-diacyl-sn-glycerol 3-phosphate) by esterifying an acyl-group to the sn-2 position of the glycerol backbone. PA is then transferred to the inner mitochondrial membrane to continue cardiolipin synthesis. Fourth, magnesium-dependent phosphatidate cytidylyltransferase catalyzes the conversion of PA into CDP-diacylglycerol. Fifth, CDP-diacylglycerol--glycerol-3-phosphate 3-phosphatidyltransferase synthesizes phosphatidylglycerophosphate (PGP). Sixth, phosphatidylglycerophosphatase and protein-tyrosine phosphatase dephosphorylates PGP to form phosphatidylglycerol (PG). Last, cardiolipin synthase catalyzes the synthesis of cardiolipin by transferring a phosphatidyl group from a second CDP-diacylglycerol to PG. It requires a divalent metal cation cofactor.

Reactions among these elements
1. Dihydroxyacetone phosphate + NADH => Glycerol 3-phosphate + NAD; enzyme: Glycerol-3-phosphate dehydrogenase [NAD(+)], cytoplasmic (GPD1)
2. Lauroyl-CoA + Glycerol 3-phosphate => Coenzyme A + LysoPA(12:0/0:0); enzyme: Glycerol-3-phosphate acyltransferase (GPAM), glycerol-3-phosphate acyltransferase

Proteins
Glycerol-3-phosphate dehydrogenase [NAD(+)], cytoplasmic (GPD1, P21695); 1-Acyl-sn-glycerol-3-phosphate acyltransferase epsilon (AGPAT5, Q9NUQ2); Phosphatidate cytidylyltransferase 2 (CDS2, O95674); CDP-diacylglycerol--glycerol-3-phosphate 3-phosphatidyltransferase, mitochondrial (PGS1, Q32NB8); Phosphatidylglycerophosphatase and protein-tyrosine phosphatase 1 (PTPMT1, Q8WUK0); Cardiolipin synthase (CRLS1, Q9UJA2); Glycerol-3-phosphate acyltransferase

Genes in the diagram
GPAM

Metabolites
CDP-DG(i-14:0/i-21:0); Coenzyme A; Cytidine monophosphate; Cytidine triphosphate; Dihydroxyacetone phosphate; Glycerol 3-phosphate; Hydrogen Ion; Isododecanoyl-CoA; Lauroyl-CoA; LysoPA(12:0/0:0); NAD; NADH; PG(16:0/16:0); Phosphate; Pyrophosphate; Water

References
PMID 16678169, PMID 21173190, PMID 22409430, PMID 16460752, PMID 24549054, PMID 7772607, PMID 14702039, PMID 17974005